De Novo Triacylglycerol Biosynthesis TG(16:1(9Z)/22:4(7Z,10Z,13Z,16Z)/18:2(9Z,12Z)) (PW172570)

Organism: Rattus norvegicus
Category: Metabolic
Propagated by homology from PW022395

Summary:
A triglyceride (TG, triacylglycerol, TAG, or triacylglyceride) is an ester derived from glycerol and three fatty acids. Triglycerides are the main constituents of body fat in humans and other animals, as well as vegetable fat. They are also present in the blood to enable the bidirectional transference of adipose fat and blood glucose from the liver, and are a major component of human skin oils. (Wikipedia) De novo biosynthesis of triglycerides is also known as the phosphatidic acid pathway, and it is mainly associated with the liver and adipose tissue. All membrane-localized enzymes are coloured dark green in the image. First, dihydroxyacetone phosphate (or glycerone phosphate) from glycolysis is used by the cytosolic enzyme glycerol-3-phosphate dehydrogenase [NAD(+)] to synthesize sn-glycerol 3-phosphate. Second, the mitochondrial outer membrane enzyme glycerol-3-phosphate acyltransferase esterifies an acyl-group to the sn-1 position of sn-glycerol 3-phosphate to form 1-acyl-sn-glycerol 3-phosphate (lysophosphatidic acid or LPA). The next three steps are localized to the endoplasmic reticulum membrane. The enzyme 1-acyl-sn-glycerol-3-phosphate acyltransferase converts LPA into phosphatidic acid (1,2-diacyl-sn-glycerol 3-phosphate) by esterifying an acyl-group to the sn-2 position of the glycerol backbone. Next, magnesium-dependent phosphatidate phosphatase catalyzes the conversion of phosphatidic acid into diacylglycerol. Last, the enzyme diacylglycerol O-acyltransferase synthesizes triacylglycerol from diacylglycerol and a fatty acyl-CoA.

Reactions among these elements:
1. Dihydroxyacetone phosphate + NADH => Glycerol 3-phosphate + NAD; catalyst: Glycerol-3-phosphate dehydrogenase [NAD(+)], cytoplasmic
2. Palmitoleyl-CoA + Glycerol 3-phosphate => Coenzyme A + LysoPA(16:1(9Z)/0:0); catalyst: Glycerol-3-phosphate acyltransferase (Gpat2), glycerol-3-phosphate acyltransferase
3. LysoPA(16:1(9Z)/0:0) + Adrenoyl-CoA => Coenzyme A + PA(16:1(9Z)/22:4(7Z,10Z,13Z,16Z)); catalyst: 1-Acyl-sn-glycerol-3-phosphate acyltransferase
4. PA(16:1(9Z)/22:4(7Z,10Z,13Z,16Z)) + Water => DG(16:1(9Z)/22:4(7Z,10Z,13Z,16Z)/0:0) + Phosphate; catalyst: Phosphatidate phosphatase
5. DG(16:1(9Z)/22:4(7Z,10Z,13Z,16Z)/0:0) + Linoleoyl-CoA => TG(16:1(9Z)/22:4(7Z,10Z,13Z,16Z)/18:2(9Z,12Z)) + Coenzyme A; catalyst: Diacylglycerol O-acyltransferase

Proteins:
Glycerol-3-phosphate dehydrogenase [NAD(+)], cytoplasmic (Gpd1, Q5I0F4)

Metabolites:
Adrenoyl-CoA; Coenzyme A; DG(16:1(9Z)/22:4(7Z,10Z,13Z,16Z)/0:0); Dihydroxyacetone phosphate; Glycerol 3-phosphate; Hydrogen Ion; Linoleoyl-CoA; LysoPA(16:1(9Z)/0:0); NAD; NADH; PA(16:1(9Z)/22:4(7Z,10Z,13Z,16Z)); Palmitoleyl-CoA; Phosphate; TG(16:1(9Z)/22:4(7Z,10Z,13Z,16Z)/18:2(9Z,12Z)); Water